1574624.5 (emmamglass/ProbioticsAndWomensHealth): Tryptophan metabolism
Organism: Cutibacterium namnetense
10 reactions and 9 genes.
The model file names no subsystems; reactions are grouped by the subsystem or pathway that their identifiers have in BiGG, VMH, KEGG or MetaCyc, so a group may be only a fragment of its pathway.
Identifiers like pac:PPA0097 are KEGG genes, often of other species, which seem to stand in for this genome's matching genes.

- 2 3-Hydroxyanthranilate + 4 O2 -> 2 O2- + Cinnavalininate + 2 H2O2 + 2 H+ in the cytosol. Hydorogen-peroxide:hydrogen-peroxide oxidoreductase (EC 1.11.1.21, 1.11.1.6), encoded by pac:PPA0097.
- NAD + CoA + 2-Oxoadipate <-> Glutaryl-CoA + NADH + CO2 in the cytosol. 2-Oxoadipate Dehydrogenase Complex (EC 1.2.4.2, 1.8.1.4, 2.3.1.61), encoded by pac:PPA1261.
- Tryptamine + H2O + O2 -> NH3 + H2O2 + Indoleacetaldehyde in the cytosol. Tryptamine:Oxygen Oxidoreductase(Deaminating) (EC 1.4.3.22, 1.4.3.4, 1.4.3.6), encoded by prl:BCB70_05330.
- Indoleacetaldehyde + H2O + NAD <-> Indoleacetate + NADH + 2 H+ in the cytosol. Indole-3-acetaldehyde:NAD+ oxidoreductase (EC 1.2.1.3), encoded by sld:T261_0279.
- Serotonin + H2O + O2 -> NH3 + H2O2 + 5-Hydroxyindoleacetaldehyde in the cytosol. Serotonin Oxidase (EC 1.4.3.4), encoded by prl:BCB70_05330.
- 5-Hydroxyindoleacetaldehyde + H2O + NAD <-> 5-Hydroxyindoleacetate + NADH + 2 H+ in the cytosol. 5-Hydroxyindoleacetaldehyde:NAD+ oxidoreductase (EC 1.2.1.3), encoded by sld:T261_0279.
- 3-Hydroxykynurenamine + O2 -> Quinoline-4,8-diol + NH3 + H2O2 in the cytosol. 3-Hydroxykynurenamine:Oxygen Oxidoreductase(Deaminating)(Flavin-Containing) (EC 1.4.3.4), encoded by prl:BCB70_05330.
- 5-Hydroxykynurenamine + O2 -> Quinoline-4,6-diol + NH3 + H2O2 in the cytosol. 5-Hydroxykynurenamine:Oxygen Oxidoreductase(Deaminating)(Flavin-Containing) (EC 1.4.3.4), encoded by prl:BCB70_05330.
- L-Tryptophan + H2O <-> indol + NH3 + Pyruvate in the cytosol. L-Tryptophan Indole-Lyase (Deaminating; Pyruvate-Forming) (EC 4.1.99.1), encoded by pac:PPA1068.
- Indole-3-acetamide + H2O -> NH3 + Indoleacetate in the cytosol. Indole Acetamide Hydrolase (EC 3.5.1.4), encoded by lagg:B0E33_10030 or pac:PPA2054 or bsed:DN745_04490 or vei:Veis_0353.